A KEGG organism pathway
Organism: Methanosarcina thermophila CHTI-55 (Prokaryotes > Archaea > Methanobacteriota > Methanosarcina)
Genes are placed on KEGG's reference pathway by orthology. The organism may not use every step.

Reaction sequence 1 (genes listed for only part of it)
1) 5-Phospho-alpha-D-ribose 1-diphosphate <=> 1-(5-Phospho-D-ribosyl)-ATP. 1-(5-Phospho-D-ribosyl)-ATP + Diphosphate <=> ATP + 5-Phospho-alpha-D-ribose 1-diphosphate (R01071, EC 2.4.2.17). Catalysed by ATP phosphoribosyltransferase: MSTHC_1289.
2) 1-(5-Phospho-D-ribosyl)-ATP => Phosphoribosyl-AMP. 1-(5-Phospho-D-ribosyl)-ATP + H2O <=> Phosphoribosyl-AMP + Diphosphate (R04035, EC 3.6.1.31). Catalysed by phosphoribosyl-ATP pyrophosphohydrolase: MSTHC_2438.
3) Phosphoribosyl-AMP => 5-(5-Phospho-D-ribosylaminoformimino)-1-(5-phosphoribosyl)-imidazole-4-carboxamide. Phosphoribosyl-AMP + H2O <=> 5-(5-Phospho-D-ribosylaminoformimino)-1-(5-phosphoribosyl)-imidazole-4-carboxamide (R04037, EC 3.5.4.19). Catalysed by phosphoribosyl-AMP cyclohydrolase: MSTHC_2062.
4) 5-(5-Phospho-D-ribosylaminoformimino)-1-(5-phosphoribosyl)-imidazole-4-carboxamide <=> N-(5'-Phospho-D-1'-ribulosylformimino)-5-amino-1-(5''-phospho-D-ribosyl)-4-imidazolecarboxamide (R04640, EC 5.3.1.16). Catalysed by phosphoribosylformimino-5-aminoimidazole carboxamide ribotide isomerase: MSTHC_1570, MSTHC_1288.
5) N-(5'-Phospho-D-1'-ribulosylformimino)-5-amino-1-(5''-phospho-D-ribosyl)-4-imidazolecarboxamide => D-erythro-1-(Imidazol-4-yl)glycerol 3-phosphate. N-(5'-Phospho-D-1'-ribulosylformimino)-5-amino-1-(5''-phospho-D-ribosyl)-4-imidazolecarboxamide + L-Glutamine <=> D-erythro-1-(Imidazol-4-yl)glycerol 3-phosphate + 1-(5'-Phosphoribosyl)-5-amino-4-imidazolecarboxamide + L-Glutamate (R04558, EC 4.3.2.10). Catalysed by imidazole glycerol-phosphate synthase subunit HisF: MSTHC_1208; imidazole glycerol-phosphate synthase subunit HisH: MSTHC_2068.
6) D-erythro-1-(Imidazol-4-yl)glycerol 3-phosphate => 3-(Imidazol-4-yl)-2-oxopropyl phosphate. D-erythro-1-(Imidazol-4-yl)glycerol 3-phosphate <=> 3-(Imidazol-4-yl)-2-oxopropyl phosphate + H2O (R03457, EC 4.2.1.19). Catalysed by imidazoleglycerol-phosphate dehydratase: MSTHC_1287.
7) 3-(Imidazol-4-yl)-2-oxopropyl phosphate <=> L-Histidinol phosphate. L-Histidinol phosphate + 2-Oxoglutarate <=> 3-(Imidazol-4-yl)-2-oxopropyl phosphate + L-Glutamate (R03243, EC 2.6.1.9). Catalysed by histidinol-phosphate aminotransferase: MSTHC_1381.
8) L-Histidinol phosphate => L-Histidinol. Reaction R03013. No gene is listed for this step.
9) L-Histidinol => L-Histidinal. L-Histidinol + NAD+ <=> L-Histidinal + NADH + H+ (R03012, EC 1.1.1.23). Catalysed by histidinol dehydrogenase: MSTHC_2209.
10) L-Histidinal => L-Histidine. L-Histidinal + H2O + NAD+ <=> L-Histidine + NADH + H+ (R01163, EC 1.1.1.23). Catalysed by histidinol dehydrogenase: MSTHC_2209.

Name of this pathway: Histidine metabolism - Methanosarcina thermophila CHTI-55
KEGG pathway mthe00340
Class: Metabolism > Amino acid metabolism
